Generic genome-scale metabolic model of Homo sapiens (saracardoso/Metabolic_Models): Androgen metabolism
Organism: Homo sapiens
29 reactions and 23 genes.

- H+ + NADPH + O2 + pregnenolone -> 17alpha-hydroxypregnenolone + H2O + NADP+ in the endoplasmic reticulum. HMR_1945 (EC 1.14.99.9), encoded by CYP17A1.
- 17alpha-hydroxypregnenolone + NADPH + O2 <-> acetate + dehydroepiandrosterone + H2O + NADP+ in the endoplasmic reticulum. HMR_1960 (EC 1.14.99.-), encoded by CYP17A1 or BCO2. PMID 7578007, 10049998, 7578007, 10049998.
- dehydroepiandrosterone + NAD+ -> 5-androstene-3,17-dione + H+ + NADH in the endoplasmic reticulum. 3Beta-Hydroxy-Delta5-Steroid Dehydrogenase (EC 1.1.1.145), encoded by HSD3B1 or HSD3B2.
- 5-androstene-3,17-dione + H+ + NAD+ -> 4-androstene-3,17-dione + NADH in the endoplasmic reticulum. Steroid Delta-Isomerase (EC 5.3.3.1), encoded by HSD3B1 or HSD3B2. PMID 2243100, 9536209.
- 4-androstene-3,17-dione + H+ + NADPH -> NADP+ + testosterone in the endoplasmic reticulum. HMR_1974 (EC 1.1.1.62, 1.1.1.64), encoded by HSD17B6 or HSD17B2 or HSD17B1 or HSD17B3 or HSD17B7 or HSD17B12 or AKR1C3 or HSD17B11 or HSD17B8. PMID 10049998.
- H+ + NADPH + testosterone -> 5-alpha-dihydrotestosterone + NADP+ in the endoplasmic reticulum. HMR_1977 (EC 1.3.1.22), encoded by SRD5A3 or SRD5A1 or SRD5A2. PMID 2339109, 1944596, 9208814, 17986282, 9536209.
- 4-androstene-3,17-dione + H+ + NADPH <-> 5alpha-androstane-3,17-dione + NADP+ in the endoplasmic reticulum. HMR_2015 (EC 1.3.1.22), encoded by SRD5A3 or SRD5A1 or SRD5A2.
- 5alpha-androstane-3,17-dione + H+ + NADH -> androsterone + NAD+ in the endoplasmic reticulum. HMR_2017 (EC 1.1.1.209, 1.1.1.213, 1.1.1.50), encoded by AKR1C2 or AKR1C1 or AKR1C3 or AKR1C4.
- 5alpha-androstane-3,17-dione + H+ + NADPH -> androsterone + NADP+ in the endoplasmic reticulum. HMR_2019 (EC 1.1.1.209, 1.1.1.213, 1.1.1.50), encoded by AKR1C2 or AKR1C1 or AKR1C3 or AKR1C4.
- androsterone sulfate + H2O <-> androsterone + H+ + sulfate in the cytosol. HMR_2020 (EC 3.1.6.2), encoded by STS. PMID 2969800.
- 5-alpha-dihydrotestosterone + H+ + sulfate <-> 5alpha-dihydrotestosterone-sulfate + H2O in the cytosol. HMR_2025 (EC 3.1.6.2), encoded by STS. PMID 11886493.
- H+ + NADPH + O2 + pregnenolone -> 17alpha-hydroxypregnenolone + H2O + NADP+ in the cytosol. Steroid 17Alpha-Monooxygenase (EC 1.14.99.9), encoded by CYP17A1. PMID 10406467.
- 17alpha-hydroxypregnenolone + 2 H+ + 2 NADPH + O2 -> acetaldehyde + dehydroepiandrosterone + 2 H2O + 2 NADP+ in the cytosol. 17Alpha-Hydroxypregnenolone Acetaldehyde-Lyase (EC 4.1.2.30), encoded by CYP17A1. PMID 10406467, 9536209.
- dehydroepiandrosterone + NAD+ -> 5-androstene-3,17-dione + H+ + NADH in the cytosol. 3Beta-Hydroxy-Delta5-Steroid Dehydrogenase (EC 1.1.1.145), encoded by HSD3B1 or HSD3B2.
- 5-androstene-3,17-dione + H+ + NAD+ -> 4-androstene-3,17-dione + NADH in the cytosol. Steroid Delta-Isomerase (EC 5.3.3.1), encoded by HSD3B1 or HSD3B2. PMID 2243100, 9536209.
- 4-androstene-3,17-dione + H+ + NADPH -> NADP+ + testosterone in the cytosol. HMR_1973 (EC 1.1.1.62, 1.1.1.64), encoded by HSD17B6 or HSD17B2 or HSD17B1 or HSD17B3 or HSD17B7 or HSD17B12 or AKR1C3 or HSD17B11 or HSD17B8. PMID 2197970, 8547185, 8075637, 9536209, 10049998.
- H+ + NADPH + testosterone -> 5-alpha-dihydrotestosterone + NADP+ in the cytosol. 3-Oxo-5Alpha-Steroid 4-Dehydrogenase (NADP+) (EC 1.3.1.22), encoded by SRD5A3 or SRD5A1 or SRD5A2. PMID 2339109, 1944596, 9208814, 17986282, 9536209.
- 5-alpha-dihydrotestosterone + H+ + NADPH <-> 5alpha-androstane-3alpha,17beta-diol + NADP+ in the cytosol. HMR_1978 (EC 1.1.1.50), encoded by AKR1C4. PMID 11134149, 10487690.
- 4-androstene-3,17-dione + H+ + NADPH <-> 5alpha-androstane-3,17-dione + NADP+ in the cytosol. Delta4-3-Oxosteroid 5Beta-Reductase (EC 1.3.1.3, 1.3.99.6), encoded by AKR1D1.
- 5alpha-androstane-3,17-dione + H+ + NADH -> androsterone + NAD+ in the cytosol. 3 (Or 17)Alpha-Hydroxysteroid Dehydrogenase (EC 1.1.1.209, 1.1.1.213, 1.1.1.50), encoded by AKR1C2 or AKR1C1 or AKR1C3 or AKR1C4.
- 5alpha-androstane-3,17-dione + H+ + NADPH -> androsterone + NADP+ in the cytosol. 3 (Or 17)Alpha-Hydroxysteroid Dehydrogenase (EC 1.1.1.209, 1.1.1.213, 1.1.1.50), encoded by AKR1C2 or AKR1C1 or AKR1C3 or AKR1C4.
- dehydroepiandrosterone + PAPS -> dehydroepiandrosterone sulfate + H+ + PAP in the cytosol. HMR_1969 (EC 2.8.2.4), encoded by SULT1E1. PMID 7589785, 10049998.
- 17alpha-hydroxypregnenolone + NADPH + O2 -> acetate + dehydroepiandrosterone + H2O + NADP+ in the cytosol. HMR_1959 (EC 1.14.99.-), encoded by CYP17A1 or BCO2. PMID 7578007, 10049998, 7578007, 10049998.
- 17alpha-hydroxypregnenolone + PAPS -> 17alpha-hydroxypregnenolone sulfate + H+ + PAP in the cytosol. Alcohol Sulfotransferase (EC 2.8.2.2), encoded by SULT2B1. PMID 1606923, 10049998.
- 17alpha-hydroxypregnenolone sulfate + H2O -> 17alpha-hydroxypregnenolone + H+ + sulfate in the cytosol. HMR_1963 (EC 3.1.6.2), encoded by STS. PMID 1606923, 10049998.
- 17alpha-hydroxypregnenolone + NAD+ -> H+ + NADH + pregn-5-ene-3,20-dione-17-ol in the cytosol. 3Beta-Hydroxy-Delta5-Steroid Dehydrogenase (EC 1.1.1.145), encoded by HSD3B1 or HSD3B2. PMID 2243100, 2770297, 1944309, 12832414.
- pregn-5-ene-3,20-dione-17-ol -> 17alpha-hydroxyprogesterone in the cytosol. Steroid Delta-Isomerase (EC 5.3.3.1), encoded by HSD3B1 or HSD3B2. PMID 2243100.
- PAPS + pregnenolone -> H+ + PAP + pregnenolone sulfate in the cytosol. HMR_1952 (EC 2.8.2.2), encoded by SULT2B1.
- H2O + pregnenolone sulfate -> H+ + pregnenolone + sulfate in the cytosol. HMR_1953 (EC 3.1.6.2), encoded by STS. PMID 10049998, 1606923.

Genes: CYP17A1, SULT2B1, STS, BCO2, HSD3B1, HSD3B2, SULT1E1, HSD17B6, HSD17B2, HSD17B1, HSD17B3, HSD17B7, HSD17B12, AKR1C3, HSD17B11, HSD17B8, SRD5A3, SRD5A1, SRD5A2, AKR1C4, AKR1D1, AKR1C2, AKR1C1